Phosphate and sulfur in an organism or community that the file does not name
Subsystem of NT5038 (franciscozorrilla/melanie_screen_GEMs), a genome-scale metabolic model of an organism or community that the file does not name. It holds 3 reactions and 1 gene.
The model file names no subsystems; reactions are grouped by the subsystem or pathway that their identifiers have in BiGG, VMH, KEGG or MetaCyc, so a group may be only a fragment of its pathway.

reaction | equation | compartment | EC | gene rule | PMID
FDMO1: FMN dependent monooxygenase  ethanesulfonate | O2 + Ethanesulfonate + Flavin mononucleotide reduced → Acetaldehyde + FMN + H+ + H2O + Sulfite | cytosol | - | - | -
SULR_1: Sulfite reductase  NADPH2 | 4 H+ + 3 NADPH + Sulfite → 3 H2O + Hydrogen sulfide + 3 NADP+ | cytosol | 1.8.1.2 | NZ_LR793266_1_776 | -
FDMO2_1: FMN dependent monooxygenase  butanesulfonate | O2 + Butanesulfonate + Flavin mononucleotide reduced → Butanal + FMN + H+ + H2O + Sulfite | cytosol | - | - | -